1380768.3 (emmamglass/PATHGENN): Valine, leucine and isoleucine biosynthesis
Organism: Campylobacter jejuni subsp. jejuni 00-2538
16 reactions and 9 genes.
The model file names no subsystems; reactions are grouped by the subsystem or pathway that their identifiers have in BiGG, VMH, KEGG or MetaCyc, so a group may be only a fragment of its pathway.
Gene identifiers with a prefix, such as cjej:N564_01713, appear to be sequence matches in KEGG and can belong to other species.

reaction | equation | compartment | EC | gene rule | PMID
(R)-2-Methylmalate Hydro-Lyase | D-Citramalate <-> H2O + Citraconate | cytosol | 4.2.1.35 | cjej:N564_01713 or cje:Cj1716c | -
2-methylmaleate hydratase | Citraconate + H2O <-> D-erythro-3-Methylmalate | cytosol | - | cjej:N564_01713 or cje:Cj1716c | -
(2R,3S)-3-methylmalate:NAD+ oxidoreductase | NAD + D-erythro-3-Methylmalate -> NADH + CO2 + 2-Oxobutyrate | cytosol | 1.1.1.85 | cje:Cj1718c | -
Acetolactate Synthase | Pyruvate + H+ + 2-Oxobutyrate <-> CO2 + 2-Aceto-2-hydroxybutanoate | cytosol | 2.2.1.6 | cje:Cj0574 or cje:Cj0575 | -
(S)-2-Aceto-2-hydroxybutanoate:NADP+ oxidoreductase (isomerizing) | 2-Aceto-2-hydroxybutanoate <-> (R)-3-Hydroxy-3-methyl-2-oxopentanoate | cytosol | 1.1.1.86, 5.4.99.3 | cje:Cj0632 | -
(R)-2,3-Dihydroxy-3-methylpentanoate:NADP+ oxidoreductase | NADP + 2,3-Dihydroxy-3-methylvalerate <-> NADPH + H+ + (R)-3-Hydroxy-3-methyl-2-oxopentanoate | cytosol | 1.1.1.86 | cje:Cj0632 | -
Isopropylmalate Isomerase | 3-Isopropylmalate <-> H2O + 2-Isopropylmaleate | cytosol | 4.2.1.33 | cjej:N564_01713 or cje:Cj1716c | -
Isopropylmalate Isomerase | 2-Isopropylmalate <-> 2-Isopropylmaleate + H2O | cytosol | 4.2.1.33 | cjej:N564_01713 or cje:Cj1716c | -
Dihydroxy-Acid Dehydratase | 2,3-Dihydroxy-3-methylvalerate -> H2O + 3MOP | cytosol | 4.2.1.9 | cje:Cj0013 | -
(S)-2-acetolactate pyruvate-lyase (carboxylating) | 2 Pyruvate + H+ -> CO2 + (2S)-2-hydroxy-2-methyl-3-oxobutanoate | cytosol | 2.2.1.6, 4.1.3.18 | cje:Cj0574 or cje:Cj0575 | -
(R)-2,3-Dihydroxy-3-methylbutanoate:NADP+ oxidoreductase (isomerizing) | NADPH + H+ + (2S)-2-hydroxy-2-methyl-3-oxobutanoate <-> NADP + (2R)-2,3-dihydroxy-3-methylbutanoate | cytosol | 1.1.1.86 | cje:Cj0632 | -
(R)-2,3-Dihydroxy-3-methylbutanoate hydro-lyase | (2R)-2,3-dihydroxy-3-methylbutanoate -> H2O + 3-Methyl-2-oxobutanoate | cytosol | 4.2.1.9 | cje:Cj0013 | -
2-Isopropylmalate Synthase | Acetyl-CoA + 3-Methyl-2-oxobutanoate + H2O -> CoA + 2-Isopropylmalate + H+ | cytosol | 2.3.3.13, 4.1.3.12 | cje:Cj1719c or cje:Cj0544 | -
(S)-2-Acetolactate methylmutase | (2S)-2-hydroxy-2-methyl-3-oxobutanoate <-> 2-Oxo-3-hydroxyisovalerate | cytosol | 1.1.1.86, 5.4.99.3 | cje:Cj0632 | -
(R)-2,3-Dihydroxy-3-methylbutanoate:NADP+ oxidoreductase | NADP + 2,3-Dihydroxy-isovalerate <-> NADPH + H+ + 2-Oxo-3-hydroxyisovalerate | cytosol | 1.1.1.86 | cje:Cj0632 | -
(2R,3S)-3-isopropylmalate:NAD+ oxidoreductase | NAD + 3-Isopropylmalate <-> 2-isopropyl-3-oxosuccinate + NADH + H+ | cytosol | 1.1.1.85 | cje:Cj1718c | -

Genes: cje:Cj1719c, cje:Cj0544, cjej:N564_01713, cje:Cj1716c, cje:Cj0013, cje:Cj0574, cje:Cj0575, cje:Cj1718c, cje:Cj0632